One subsystem of blankName (QuantitativeBiology/ai-hackathon-humangem), a genome-scale metabolic model of Homo sapiens: 4157 reactions and 563 genes (part 19 of 21).

- quinonoid dihydrobiopterin [extracellular] <=> quinonoid dihydrobiopterin [cytosol]. Transport by Ent1/Ent2 into Extracellular Space, encoded by SLC29A1 or SLC29A2. PMID 20956085.
- ATP [cytosol] + H2O [cytosol] + sphingosine-1-phosphate [cytosol] => ADP [cytosol] + H+ [cytosol] + Pi [cytosol] + sphingosine-1-phosphate [extracellular]. Export Mediated by ATP Binding Cassette (ABC) Transporters (EC 3.6.3.44), encoded by ABCC1 or ABCA1.
- 1,3-diaminopropane [cytosol] <=> 1,3-diaminopropane [extracellular]. Facilitated Diffusion Through Uniport Octs Transporters into Extracellular Space, encoded by SLC22A2 or SLC22A3 or SLC22A1. PMID 23458604, 21128598.
- 3,4-dihydroxyphenylacetate [cytosol] <=> 3,4-dihydroxyphenylacetate [extracellular]. (3, 4-Dihydroxyphenyl)Acetate (Dopac) Transport, Cytosol, encoded by SLC22A8 or SLC22A6. PMID 14737013.
- 3,4-dihydroxymandelate [cytosol] <=> 3,4-dihydroxymandelate [extracellular]. 3, 4-Dihydroxymandelate Transport, Cytosol, encoded by SLC22A8 or SLC22A6. PMID 14737013.
- 5-methoxytryptophol [cytosol] <=> 5-methoxytryptophol [extracellular]. 5-Methoxytryptophol Transport, Cytosol, encoded by SLC22A8 or SLC22A6. PMID 14737013.
- isobutyrylglycine [mitochondria] => isobutyrylglycine [cytosol]. Transport of Isobutyrylglycine into Cytosol, no gene assigned. PMID 20836999.
- isobutyrylglycine [cytosol] => isobutyrylglycine [extracellular]. Transport of Isobutyrylglycine into Extracellular Space (EC 3.1.2.2), no gene assigned. PMID 20836999.
- N-acetyl-L-cysteine [mitochondria] <=> N-acetyl-L-cysteine [cytosol]. Transport of N-Acetyl-L-Cysteine into Cytosol, no gene assigned.
- N-acetyl-L-cysteine [cytosol] <=> N-acetyl-L-cysteine [extracellular]. Transport of N-Acetyl-L-Cysteine into Extracellular Space, no gene assigned.
- 4-coumarate [mitochondria] <=> 4-coumarate [cytosol]. Transport of Trans-4-Coumarate, Mitochondrial, no gene assigned.
- 4-hydroxybenzoate [cytosol] => 4-hydroxybenzoate [extracellular]. Transport of 4-Hydroxybenzoate, Extracellular Space, no gene assigned.
- succinate semialdehyde [mitochondria] <=> succinate semialdehyde [cytosol]. Transport of Succinic Semialdehyde, Mitochondrial, no gene assigned.
- succinate semialdehyde [cytosol] <=> succinate semialdehyde [extracellular]. Transport of Succinic Semialdehyde, Extracellular Space (EC 3.1.2.2), no gene assigned.
- 15(R)-HEPE [endoplasmic reticulum] + ATP [endoplasmic reticulum] + H2O [endoplasmic reticulum] => 15(R)-HEPE [cytosol] + ADP [endoplasmic reticulum] + H+ [endoplasmic reticulum] + Pi [endoplasmic reticulum]. Transport of 15(R)-HEPE, Endoplasmatic Reticulum, Active Transport, no gene assigned. PMID 24653705, 9831619, 5555776, 23104810.
- 15(R)-HEPE [cytosol] + ATP [cytosol] + H2O [cytosol] => ADP [cytosol] + H+ [cytosol] + Pi [cytosol] + 15(R)-HEPE [extracellular]. Transport of 15(R)-HEPE, Extracellular Space, Active Transport (EC 3.1.2.2), no gene assigned. PMID 24653705, 9831619, 5555776, 23104810.
- ecgonine-methyl ester [endoplasmic reticulum] <=> ecgonine-methyl ester [cytosol]. Transport of Succinic Semialdehyde, Mitochondrial, no gene assigned.
- ecgonine-methyl ester [cytosol] <=> ecgonine-methyl ester [extracellular]. Transport of Succinic Semialdehyde, Extracellular Space, no gene assigned.
- 12-hydroxy-arachidonate [endoplasmic reticulum] + ATP [endoplasmic reticulum] + H2O [endoplasmic reticulum] => ADP [endoplasmic reticulum] + H+ [endoplasmic reticulum] + Pi [endoplasmic reticulum] + 12-hydroxy-arachidonate [cytosol]. Transport of 12 Hydroxy Arachidonic Acid, Endoplasmatic Reticulum, Active Transport, no gene assigned. PMID 9831619, 5555776, 23104810.
- ATP [cytosol] + H2O [cytosol] + 12-hydroxy-arachidonate [cytosol] => ADP [cytosol] + H+ [cytosol] + Pi [cytosol] + 12-hydroxy-arachidonate [extracellular]. Transport of 12 Hydroxy Arachidonic Acid, Extracellular Space, Active Transport, no gene assigned. PMID 9831619, 5555776, 23104810.
- 18-hydroxy-arachidonate [endoplasmic reticulum] + ATP [endoplasmic reticulum] + H2O [endoplasmic reticulum] => ADP [endoplasmic reticulum] + H+ [endoplasmic reticulum] + Pi [endoplasmic reticulum] + 18-hydroxy-arachidonate [cytosol]. Transport of 18 Hydroxy Arachidonic Acid, Endoplasmatic Reticulum, Active Transport, no gene assigned. PMID 9831619, 5555776, 23104810.
- ATP [cytosol] + H2O [cytosol] + 18-hydroxy-arachidonate [cytosol] => ADP [cytosol] + H+ [cytosol] + Pi [cytosol] + 18-hydroxy-arachidonate [extracellular]. Transport of 18 Hydroxy Arachidonic Acid, Extracellular Space, Active Transport, no gene assigned. PMID 9831619, 5555776, 23104810.
- squalene [endoplasmic reticulum] => squalene [cytosol]. Transport of Squalene, Endoplasmatic Reticulum, within Chylomicron, no gene assigned. PMID 10998465. MetaNetX MNXR104530.
- squalene [cytosol] => squalene [extracellular]. Transport of Squalene, Extracellular Space, within Chylomicron, no gene assigned. PMID 10998465.
- 5-guanidino-2-oxopentanoate [peroxisome] <=> 5-guanidino-2-oxopentanoate [cytosol]. Transport of 5-Guanidino-2-Oxopentanoic Acid, Peroxisomal, no gene assigned.
- 5-guanidino-2-oxopentanoate [cytosol] <=> 5-guanidino-2-oxopentanoate [extracellular]. Transport of 5-Guanidino-2-Oxopentanoic Acid, Extracellular, no gene assigned.
- ATP [cytosol] + dehydroepiandrosterone [cytosol] + H2O [cytosol] => ADP [cytosol] + H+ [cytosol] + Pi [cytosol] + dehydroepiandrosterone [extracellular]. Transport of 3Beta-Hydroxyandrost-5-En-17-One, no gene assigned. PMID 15448171.
- 16alpha-hydroxydehydroepiandrosterone [endoplasmic reticulum] + ATP [cytosol] + H2O [cytosol] => ADP [cytosol] + H+ [cytosol] + Pi [cytosol] + 16alpha-hydroxydehydroepiandrosterone [cytosol]. Transport of 16Alpha-Hydroxydehydroepiandrosterone, Endoplasmatic Reticulum, no gene assigned. PMID 15290871.
- ATP [cytosol] + H2O [cytosol] + 16alpha-hydroxydehydroepiandrosterone [cytosol] => ADP [cytosol] + H+ [cytosol] + Pi [cytosol] + 16alpha-hydroxydehydroepiandrosterone [extracellular]. Transport of 16Alpha-Hydroxydehydroepiandrosterone, Extracellular, encoded by ABCB1. PMID 15290871.
- 5alpha-androstane-3,17-dione [endoplasmic reticulum] + ATP [cytosol] + H2O [cytosol] => 5alpha-androstane-3,17-dione [cytosol] + ADP [cytosol] + H+ [cytosol] + Pi [cytosol]. Transport of 5Alpha-Androstane-3, 17-Dione, Endoplasmatic Reticulum, no gene assigned. PMID 15290871.
- 5alpha-androstane-3,17-dione [cytosol] + ATP [cytosol] + H2O [cytosol] => ADP [cytosol] + H+ [cytosol] + Pi [cytosol] + 5alpha-androstane-3,17-dione [extracellular]. Transport of 5Alpha-Androstane-3, 17-Dione, Extracellular, encoded by ABCB1. PMID 15290871.
- ATP [cytosol] + estrone [cytosol] + H2O [cytosol] => ADP [cytosol] + H+ [cytosol] + Pi [cytosol] + estrone [extracellular]. Transport of Estrone, Extracellular, no gene assigned. PMID 15290871, 11105986.
- 2-hydroxyestrone [cytosol] + ATP [cytosol] + H2O [cytosol] => ADP [cytosol] + H+ [cytosol] + Pi [cytosol] + 2-hydroxyestrone [extracellular]. Transport of 2-Hydroxyestrone, Extracellular, no gene assigned. PMID 15290871, 11105986.
- cholesterol-ester-palm [endoplasmic reticulum] => cholesterol-ester-palm [cytosol]. Transport of Cholesterol-Ester-Palm, Endoplasmatic Reticulum, within Lipoproteins, no gene assigned. PMID 10998465.
- cholesterol-ester-palm [cytosol] => cholesterol-ester-palm [extracellular]. Transport of Cholesterol-Ester-Palm, Extracellular Space, within Lipoproteins, no gene assigned. PMID 10998465.
- 24-hydroxycholesterol [endoplasmic reticulum] => 24-hydroxycholesterol [cytosol]. Transport of (24S)-24-Hydroxycholesterol, Endoplasmatic Reticulum, within Lipoproteins, no gene assigned. PMID 10998465.
- 24-hydroxycholesterol [cytosol] => 24-hydroxycholesterol [extracellular]. Transport of (24S)-24-Hydroxycholesterol, Extracellular Space, within Lipoproteins, no gene assigned. PMID 10998465.
- 25-hydroxycholesterol [endoplasmic reticulum] => 25-hydroxycholesterol [cytosol]. Transport of 25-Hydroxycholesterol, Endoplasmatic Reticulum, within Lipoproteins, no gene assigned. PMID 10998465.
- 25-hydroxycholesterol [cytosol] => 25-hydroxycholesterol [extracellular]. Transport of 25-Hydroxycholesterol, Extracellular Space, within Lipoproteins, no gene assigned. PMID 10998465.
- desmosterol [endoplasmic reticulum] => desmosterol [cytosol]. Transport of Desmosterol, Endoplasmatic Reticulum, within Lipoproteins, no gene assigned. PMID 10998465.
- desmosterol [cytosol] => desmosterol [extracellular]. Transport of Desmosterol, Extracellular Space, within Lipoproteins, no gene assigned. PMID 10998465.
- 3-iodo-L-tyrosine [cytosol] + Na+ [extracellular] <=> Na+ [cytosol] + 3-iodo-L-tyrosine [extracellular]. Transport of 3-Iodo-L-Tyrosine, no gene assigned.
- 3,5-diiodo-L-tyrosine [cytosol] + Na+ [extracellular] <=> Na+ [cytosol] + 3,5-diiodo-L-tyrosine [extracellular]. Transport of 3, 5-Diiodo-L-Tyrosine, no gene assigned.
- 13-cis-retinoate [cytosol] <=> 13-cis-retinoate [extracellular]. Transport of 13-Cis-Retinoate, no gene assigned.
- 9-cis-retinoate [cytosol] <=> 9-cis-retinoate [extracellular]. Transport of 9-Cis-Retinoate, no gene assigned.
- 2,5-dihydroxybenzoate [cytosol] <=> 2,5-dihydroxybenzoate [extracellular]. 2, 5-Dihydroxybenzoate Diffusion, Cytosol, no gene assigned.
- formyl-N-acetyl-5-methoxykynurenamine [cytosol] <=> formyl-N-acetyl-5-methoxykynurenamine [extracellular]. Formyl-N-Acetyl-5-Methoxykynurenamine Diffusion, Cytosol, no gene assigned.
- peroxynitrite [cytosol] <=> peroxynitrite [extracellular]. Peroxynitrite Diffusion, Cytosol, no gene assigned. PMID 19267456.
- homocysteine-thiolactone [cytosol] <=> homocysteine-thiolactone [extracellular]. Transport of HomocysteineThiolactone, no gene assigned. PMID 22406444.
- ATP [cytosol] + gamma-glutamyl-cysteine [cytosol] + H2O [cytosol] => ADP [cytosol] + H+ [cytosol] + Pi [cytosol] + gamma-glutamyl-cysteine [extracellular]. Transport (ATP-Dependent) into Extracellular Space, no gene assigned. PMID 12897433.
- melatonin [cytosol] => melatonin [extracellular]. Melatonin Diffusion, Cytosol, no gene assigned. PMID 15649735.
- 6-hydroxymelatonin [cytosol] => 6-hydroxymelatonin [extracellular]. 6-Hydroxymelatonin Diffusion, Cytosol, no gene assigned.
- picolinic acid [cytosol] <=> picolinic acid [extracellular]. Assumed Passive Diffusion into Extracellular Space, no gene assigned.
- uroporphyrin I [cytosol] <=> uroporphyrin I [extracellular]. Assumed Passive Diffusion into Extracellular Space, no gene assigned.
- porphobilinogen [cytosol] <=> porphobilinogen [extracellular]. Assumed Passive Diffusion into Extracellular Space, no gene assigned.
- propane-1,2-diol [cytosol] <=> propane-1,2-diol [extracellular]. Assumed Passive Diffusion into Extracellular Space, no gene assigned.
- S-adenosylmethioninamine [cytosol] <=> S-adenosylmethioninamine [extracellular]. Assumed Passive Diffusion into Extracellular Space, no gene assigned. PMID 12031851.
- L-xylulose [cytosol] <=> L-xylulose [extracellular]. Assumed Passive Diffusion into Extracellular Space, no gene assigned.
- D-xylulose [cytosol] <=> D-xylulose [extracellular]. Assumed Passive Diffusion into Extracellular Space, no gene assigned.
- D-gluconic acid [cytosol] <=> D-gluconic acid [extracellular]. Assumed Passive Diffusion into Extracellular Space, no gene assigned.
- malonic-dialdehyde [cytosol] <=> malonic-dialdehyde [extracellular]. Assumed Passive Diffusion into Extracellular Space, no gene assigned. PMID 7132582.
- Methanethiol [cytosol] <=> Methanethiol [extracellular]. Assumed Passive Diffusion into Extracellular Space, no gene assigned.
- imidazole-4-acetate [extracellular] <=> imidazole-4-acetate [cytosol]. Assumed Passive Diffusion into Extracellular Space, no gene assigned.
- sphinganine [extracellular] <=> sphinganine [cytosol]. Passive Diffusion into Extracellular Space, no gene assigned. PMID 16009329, 25133174.
- sphinganine [cytosol] <=> sphinganine [endoplasmic reticulum]. MAR08737, no gene assigned. MetaNetX MNXR104483.
- sphinganine [cytosol] <=> sphinganine [nucleus]. Sphinganine Intracellular Transport, no gene assigned.
- sphinganine [cytosol] <=> sphinganine [Golgi apparatus]. Sphinganine Intracellular Transport, no gene assigned.
- 2-arachidonoylglycerol [cytosol] <=> 2-arachidonoylglycerol [extracellular]. Assumed Passive Diffusion into Extracellular Space, no gene assigned. PMID 16808043, 25817877.
- 12,13-hydroxyoctadec-9(z)-enoate [cytosol] + ATP [cytosol] + H2O [cytosol] => ADP [cytosol] + H+ [cytosol] + Pi [cytosol] + 12,13-hydroxyoctadec-9(z)-enoate [extracellular]. Transport (ATP-Dependent) into Extracellular Space, no gene assigned. PMID 9831619, 5555776, 23104810.
- 9,10-hydroxyoctadec-12(Z)-enoate [cytosol] + ATP [cytosol] + H2O [cytosol] => ADP [cytosol] + H+ [cytosol] + Pi [cytosol] + 9,10-hydroxyoctadec-12(Z)-enoate [extracellular]. Transport (ATP-Dependent) into Extracellular Space, no gene assigned. PMID 9831619, 5555776, 23104810.
- fructose-1,6-bisphosphate [cytosol] <=> fructose-1,6-bisphosphate [extracellular]. Transport to Extracellular Space, no gene assigned.
- cocaine [extracellular] <=> cocaine [cytosol]. Transport of Cocaine, no gene assigned.
- cocaine [cytosol] <=> cocaine [endoplasmic reticulum]. Transport of Cocaine, Endoplasmic Reticulum, no gene assigned.
- 5-amino-2-oxopentanoic acid [peroxisome] <=> 5-amino-2-oxopentanoic acid [cytosol]. Transport of 5-Amino-2-Oxopentanoic Acid, Peroxisome, no gene assigned.
- 5-amino-2-oxopentanoic acid [cytosol] <=> 5-amino-2-oxopentanoic acid [extracellular]. Transport of 5-Amino-2-Oxopentanoic Acid, Extracellular, no gene assigned.
- lanosterol [endoplasmic reticulum] => lanosterol [cytosol]. Transport of Lanosterol, Endoplasmic Reticulum, no gene assigned.
- lanosterol [cytosol] => lanosterol [extracellular]. Transport of Lanosterol, no gene assigned. PMID 10998465. MetaNetX MNXR101014.
- apoB100 [cytosol] <=> apoB100 [extracellular]. Transport of Apo B, Extracellular, no gene assigned.
- apoC1 [cytosol] <=> apoC1 [extracellular]. Transport of Apo C1, Extracellular, no gene assigned.
- apoC2 [cytosol] <=> apoC2 [extracellular]. Transport of Apo C2, Extracellular, no gene assigned.
- apoC3 [cytosol] <=> apoC3 [extracellular]. Transport of Apo C3, Extracellular, no gene assigned.
- apoE [cytosol] <=> apoE [extracellular]. Transport of Apo E, Extracellular, no gene assigned.
- Dopamine 4-O-Sulphate [cytosol] => Dopamine 4-O-Sulphate [extracellular]. Dopamine 4-0-Sulfate Transport (Diffusion), no gene assigned. PMID 23826355.
- ATP [cytosol] + H2O [cytosol] + Dopamine-4-O-Glucuronide [cytosol] => ADP [cytosol] + H+ [cytosol] + Pi [cytosol] + Dopamine-4-O-Glucuronide [extracellular]. Dopamine 4-O-Glucuronide Transport (EC 3.6.3.44), encoded by ABCC1.
- ATP [cytosol] + H2O [cytosol] + Dopamine-3-O-Glucuronide [cytosol] => ADP [cytosol] + H+ [cytosol] + Pi [cytosol] + Dopamine-3-O-Glucuronide [extracellular]. Dopamine 3-O-Glucuronide Transport (EC 3.6.3.44), encoded by ABCC1. PMID 8640791.
- 5-S-glutathionyl-L-dopa [cytosol] + ATP [cytosol] + H2O [cytosol] => ADP [cytosol] + H+ [cytosol] + Pi [cytosol] + 5-S-glutathionyl-L-dopa [extracellular]. Transport of 5-S-Glutathionyl-L-Dopa (EC 3.6.3.44), encoded by RALBP1 or ABCC1. PMID 9164836.
- 5-S-cysteinyldopa [cytosol] <=> 5-S-cysteinyldopa [extracellular]. Transport of 5-S-Cysteinyldopa, no gene assigned.
- ATP [cytosol] + H2O [cytosol] + 4-S-Glutathionyl-5,6-Dihydroxyindoline [cytosol] => ADP [cytosol] + H+ [cytosol] + Pi [cytosol] + 4-S-Glutathionyl-5,6-Dihydroxyindoline [extracellular]. Transport of 4-S-Glutathionyl-5, 6-Dihydroxyindoline, no gene assigned.
- 5-S-Cysteinyldopamine [cytosol] <=> 5-S-Cysteinyldopamine [extracellular]. Transport of 5-S-Cysteinyldopamine, no gene assigned.
- 5-S-glutathionyl-dopamine [cytosol] + ATP [cytosol] + H2O [cytosol] => ADP [cytosol] + H+ [cytosol] + Pi [cytosol] + 5-S-glutathionyl-dopamine [extracellular]. Transport of 5-S-Glutathionyl-Dopamine (EC 3.6.3.44), encoded by RALBP1 or ABCC1.
- 6,7-dihydroxy-1,2,3,4-tetrahydroisoquinoline [cytosol] <=> 6,7-dihydroxy-1,2,3,4-tetrahydroisoquinoline [extracellular]. Transport of 6, 7-Dihydroxy-1, 2, 3, 4-Tetrahydroisoquinoline, no gene assigned. PMID 8420138.
- 1,2-dehydrosalsolinol [cytosol] <=> 1,2-dehydrosalsolinol [extracellular]. Transport of 6, 7-Dihydroxy-1, 2, 3, 4-Tetrahydroisoquinoline, no gene assigned. PMID 8420138.
- GA1 [extracellular] => GA1 [lysosome]. Ganglioside Ga1 (Asialo Gm1) Endocytosis, no gene assigned.
- GM1alpha [extracellular] => GM1alpha [lysosome]. Ganglioside Gm1A Endocytosis, no gene assigned.
- GM2alpha [extracellular] => GM2alpha [lysosome]. Ganglioside Gm2A Endocytosis, no gene assigned.
- Galactosyl Glucosyl Ceramide [extracellular] => Galactosyl Glucosyl Ceramide [Golgi apparatus]. Lactosylceramide Endocytosis, no gene assigned.
- Galactosyl Glucosyl Ceramide [extracellular] => Galactosyl Glucosyl Ceramide [lysosome]. Lactosylceramide Endocytosis, no gene assigned.
- GD3 [extracellular] => GD3 [Golgi apparatus]. Ganglioside Gd3 Endocytosis, no gene assigned.
- GD3 [extracellular] => GD3 [lysosome]. Ganglioside Gd3 Endocytosis, no gene assigned.
- GD3 [lysosome] => GD3 [cytosol]. Transport of Gd3, Lysosomal, no gene assigned.
- GD3 [cytosol] => GD3 [mitochondria]. Transport of Gd3, Mitochondrial, no gene assigned.
- Ganglioside Gm1 [extracellular] => Ganglioside Gm1 [Golgi apparatus]. Ganglioside Gm1 Endocytosis, no gene assigned.
- Ganglioside Gm1 [extracellular] => Ganglioside Gm1 [lysosome]. Ganglioside Gm1 Endocytosis, no gene assigned.
- GM2 [extracellular] => GM2 [Golgi apparatus]. Ganglioside Gm2 Endocytosis, no gene assigned.
- GM2 [extracellular] => GM2 [lysosome]. Ganglioside Gm2 Endocytosis, no gene assigned.
- NH4+ [cytosol] <=> NH4+ [endoplasmic reticulum]. Ammonia Er Transport, Diffusion, no gene assigned. Rhea 28750, 28747.
- 19-hydroxytestosterone [cytosol] <=> 19-hydroxytestosterone [endoplasmic reticulum]. Omega Hydroxy Testosterone Transport, no gene assigned.
- UDP-galactose [cytosol] => UDP-galactose [nucleus]. UDPgalactose Transport (Nuclear), no gene assigned.
- UDP-galactose [cytosol] => UDP-galactose [endoplasmic reticulum]. UDPgalactose Transport, Endoplasmatic Reticulum, no gene assigned.
- (9Z,12Z,15Z,18Z)-tetracosatetraenoyl-CoA [cytosol] <=> (9Z,12Z,15Z,18Z)-tetracosatetraenoyl-CoA [mitochondria]. Fatty Acid Intracellular Transport, Mitochondrial, no gene assigned.
- (6Z,9Z,12Z,15Z,18Z)-tetracosapentaenoyl-CoA [cytosol] <=> (6Z,9Z,12Z,15Z,18Z)-tetracosapentaenoyl-CoA [mitochondria]. Fatty Acid Intracellular Transport, Mitochondrial, no gene assigned.
- (9Z,12Z,15Z,18Z,21Z)-tetracosapentaenoyl-CoA [cytosol] <=> (9Z,12Z,15Z,18Z,21Z)-tetracosapentaenoyl-CoA [mitochondria]. Fatty Acid Intracellular Transport, Mitochondrial, no gene assigned.
- Phytoceramide [cytosol] => Phytoceramide [Golgi apparatus]. Phytoceramide Transport, Golgi Apparatus, no gene assigned.
- Phytoceramide [cytosol] => Phytoceramide [endoplasmic reticulum]. Phytoceramide Transport, Endoplasmatic Reticulum, no gene assigned.
- sphingosine [cytosol] <=> sphingosine [nucleus]. Sphingosine Intracellular Transport, no gene assigned.
- sphingosine [cytosol] <=> sphingosine [Golgi apparatus]. Sphingosine Intracellular Transport, no gene assigned.
- dihydroceramide pool [cytosol] => dihydroceramide pool [Golgi apparatus]. Dihydroceramide Transport, Golgi Apparatus, no gene assigned.
- dihydroceramide pool [cytosol] => dihydroceramide pool [endoplasmic reticulum]. Dihydroceramide Transport, Endoplasmatic Reticulum, no gene assigned.
- phytosphingosine [Golgi apparatus] => phytosphingosine [cytosol]. Phytosphingosine Transport, from Golgi to Cytosol (Flippase?), no gene assigned.
- phytosphingosine [endoplasmic reticulum] => phytosphingosine [cytosol]. Phytosphingosine Transport, from Er to Cytosol (Flippase?), no gene assigned.
- 3,4-Dihydroxyphenylethanol [extracellular] <=> 3,4-Dihydroxyphenylethanol [cytosol]. Transport of 3, 4-Dihydroxyphenylethanol via Passive Diffusion, no gene assigned.
- D-galactosyl-N-acylsphingosine [cytosol] <=> D-galactosyl-N-acylsphingosine [endoplasmic reticulum]. Galactocerebroside Intracellular Transport, no gene assigned.
- D-galactosyl-N-acylsphingosine [cytosol] <=> D-galactosyl-N-acylsphingosine [nucleus]. Galactocerebroside Intracellular Transport, no gene assigned.
- ceramide pool [cytosol] <=> ceramide pool [nucleus]. Ceramide Transport Protei, no gene assigned.
- GD1a [Golgi apparatus] => GD1a [cytosol]. Transport of Gd1A, no gene assigned.
- GD1a [cytosol] => GD1a [nucleus]. Transport of Gd1A, no gene assigned.
- ADP [Golgi apparatus] + ATP [cytosol] => ADP [cytosol] + ATP [Golgi apparatus]. ADP/ATP Transporter, Golgi, no gene assigned.
- GD1b [cytosol] <=> GD1b [lysosome]. Transport of Gd1B, no gene assigned.
- PAP [lysosome] => PAP [cytosol]. Adenosine 3', 5'-Bisphosphate Lysosome Transport, no gene assigned.
- ATP [cytosol] + H2O [cytosol] + Cholic acid-24glucuronide, CA-24G [cytosol] => ADP [cytosol] + H+ [cytosol] + Pi [cytosol] + Cholic acid-24glucuronide, CA-24G [extracellular]. Glucuronidated bile acid excretion (CA-24G), encoded by ABCC2 or ABCC3 or ABCG2. PMID 10529008, 25210150.
- Cholic acid-24glucuronide, CA-24G [cytosol] <=> Cholic acid-24glucuronide, CA-24G [endoplasmic reticulum]. Glucuronidated Compound Transport (CA-24G), no gene assigned.
- ATP [cytosol] + H2O [cytosol] + Chenodeoxycholic acid-24glucuronide, CDCA-24G [cytosol] => ADP [cytosol] + H+ [cytosol] + Pi [cytosol] + Chenodeoxycholic acid-24glucuronide, CDCA-24G [extracellular]. Glucuronidated bile acid excretion (CDCA-24G), encoded by ABCC2 or ABCB11 or ABCC3 or ABCG2. PMID 10529008, 25210150.
- Chenodeoxycholic acid-24glucuronide, CDCA-24G [cytosol] <=> Chenodeoxycholic acid-24glucuronide, CDCA-24G [endoplasmic reticulum]. Glucuronidated Compound Transport (CDCA-24G), no gene assigned.
- ATP [cytosol] + H2O [cytosol] + Chenodeoxycholic acid-3glucuronide, CDCA-3G [cytosol] => ADP [cytosol] + H+ [cytosol] + Pi [cytosol] + Chenodeoxycholic acid-3glucuronide, CDCA-3G [extracellular]. Glucuronidated bile acid excretion (CDCA-3G), encoded by ABCC2 or ABCB11 or ABCC3 or ABCG2. PMID 10529008, 25210150.
- Chenodeoxycholic acid-3glucuronide, CDCA-3G [cytosol] <=> Chenodeoxycholic acid-3glucuronide, CDCA-3G [endoplasmic reticulum]. Glucuronidated Compound Transport (CDCA-3G), no gene assigned.
- ATP [cytosol] + H2O [cytosol] + Deoxycholic acid-24glucuronide, CDA-24G [cytosol] => ADP [cytosol] + H+ [cytosol] + Pi [cytosol] + Deoxycholic acid-24glucuronide, CDA-24G [extracellular]. Glucuronidated bile acid excretion (DCA-24g), encoded by ABCC2 or ABCB11 or ABCC3 or ABCG2. PMID 10529008, 25210150.
- Deoxycholic acid-24glucuronide, CDA-24G [cytosol] <=> Deoxycholic acid-24glucuronide, CDA-24G [endoplasmic reticulum]. Glucuronidated Compound Transport (DCA-24g), no gene assigned.
- ATP [cytosol] + H2O [cytosol] + Deoxycholic acid-3glucuronide, CDA-3G [cytosol] => ADP [cytosol] + H+ [cytosol] + Pi [cytosol] + Deoxycholic acid-3glucuronide, CDA-3G [extracellular]. Glucuronidated bile acid excretion (DCA-3G), encoded by ABCC2 or ABCB11 or ABCC3 or ABCG2. PMID 10529008, 25210150.
- Deoxycholic acid-3glucuronide, CDA-3G [cytosol] <=> Deoxycholic acid-3glucuronide, CDA-3G [endoplasmic reticulum]. Glucuronidated Compound Transport (DCA-3G), no gene assigned.
- ATP [cytosol] + H2O [cytosol] + Hyocholic acid-24glucuronide, HCA-24G [cytosol] => ADP [cytosol] + H+ [cytosol] + Pi [cytosol] + Hyocholic acid-24glucuronide, HCA-24G [extracellular]. Glucuronidated bile acid excretion (HCA-24G), encoded by ABCC2 or ABCB11 or ABCC3 or ABCG2. PMID 10529008, 25210150.
- Hyocholic acid-24glucuronide, HCA-24G [cytosol] <=> Hyocholic acid-24glucuronide, HCA-24G [endoplasmic reticulum]. Glucuronidated Compound Transport (HCA-24G), no gene assigned.
- ATP [cytosol] + H2O [cytosol] + Hyocholic acid-6glucuronide, HCA-6G [cytosol] => ADP [cytosol] + H+ [cytosol] + Pi [cytosol] + Hyocholic acid-6glucuronide, HCA-6G [extracellular]. Glucuronidated bile acid excretion (HCA-6G), encoded by ABCC2 or ABCB11 or ABCC3 or ABCG2. PMID 10529008, 25210150.
- Hyocholic acid-6glucuronide, HCA-6G [cytosol] <=> Hyocholic acid-6glucuronide, HCA-6G [endoplasmic reticulum]. Glucuronidated Compound Transport (HCA-6G), no gene assigned.
- ATP [cytosol] + H2O [cytosol] + Hyodeoxycholic acid-24glucuronide, HDCA-24G [cytosol] => ADP [cytosol] + H+ [cytosol] + Pi [cytosol] + Hyodeoxycholic acid-24glucuronide, HDCA-24G [extracellular]. Glucuronidated bile acid excretion (HDCA-24G), encoded by ABCC2 or ABCB11 or ABCC3 or ABCG2. PMID 10529008, 25210150.
- Hyodeoxycholic acid-24glucuronide, HDCA-24G [cytosol] <=> Hyodeoxycholic acid-24glucuronide, HDCA-24G [endoplasmic reticulum]. Glucuronidated Compound Transport (HDCA-24G), no gene assigned.
- ATP [cytosol] + H2O [cytosol] + Hyodeoxycholic acid-6glucuronide, HDCA-6G [cytosol] => ADP [cytosol] + H+ [cytosol] + Pi [cytosol] + Hyodeoxycholic acid-6glucuronide, HDCA-6G [extracellular]. Glucuronidated bile acid excretion (HDCA-6G), encoded by ABCC2 or ABCB11 or ABCC3 or ABCG2. PMID 10529008, 25210150.
- Hyodeoxycholic acid-6glucuronide, HDCA-6G [cytosol] <=> Hyodeoxycholic acid-6glucuronide, HDCA-6G [endoplasmic reticulum]. Glucuronidated Compound Transport (HDCA-6G), no gene assigned.
- ATP [cytosol] + H2O [cytosol] + Lithocholic acid-24glucuronide, CDCA-24G [cytosol] => ADP [cytosol] + H+ [cytosol] + Pi [cytosol] + Lithocholic acid-24glucuronide, CDCA-24G [extracellular]. Glucuronidated bile acid excretion (LCA-24G), encoded by ABCC2 or ABCB11 or ABCC3 or ABCG2. PMID 10529008, 25210150.
- Lithocholic acid-24glucuronide, CDCA-24G [cytosol] <=> Lithocholic acid-24glucuronide, CDCA-24G [endoplasmic reticulum]. Glucuronidated Compound Transport (LCA-24G), no gene assigned.
- ATP [cytosol] + H2O [cytosol] + Lithocholic acid-3glucuronide, CDCA-3G [cytosol] => ADP [cytosol] + H+ [cytosol] + Pi [cytosol] + Lithocholic acid-3glucuronide, CDCA-3G [extracellular]. Glucuronidated bile acid excretion (LCA-3G), encoded by ABCC2 or ABCB11 or ABCC3 or ABCG2. PMID 10529008, 25210150.
- Lithocholic acid-3glucuronide, CDCA-3G [cytosol] <=> Lithocholic acid-3glucuronide, CDCA-3G [endoplasmic reticulum]. Glucuronidated Compound Transport (LCA-3G), no gene assigned.
- hyodeoxycholate [cytosol] <=> hyodeoxycholate [endoplasmic reticulum]. Bile salt transport (hyodeoxycholic acid), no gene assigned. PMID 15975683.
- 1-alpha,25-dihydroxyvitamin D2 [mitochondria] <=> 1-alpha,25-dihydroxyvitamin D2 [cytosol]. 1A25HVITD2tm, no gene assigned.
- 1-alpha,25-dihydroxyvitamin D2 [cytosol] <=> 1-alpha,25-dihydroxyvitamin D2 [extracellular]. 1A25HVITD2t, no gene assigned.
- D-glucurono-6,3-lactone [cytosol] <=> D-glucurono-6,3-lactone [mitochondria]. GLACtm, no gene assigned.
- H+ [inner mitochondria] + Pi [inner mitochondria] => H+ [mitochondria] + Pi [mitochondria]. PIt2mi, encoded by SLC25A3.
- H+ [inner mitochondria] => H+ [mitochondria]. Htmi, encoded by SLC25A14 or UCP1 or SLC25A27 or UCP3 or UCP2. MetaNetX MNXR100765.
- biomass [cytosol] => biomass [extracellular]. MAR10023, no gene assigned.
- acyl-CoA pool [cytosol] <=> acyl-CoA pool [peroxisome]. acyl-CoA pool transport (Cytosol to Peroxisome), no gene assigned.
- TAG-chylomicron pool [cytosol] => TAG-chylomicron pool [extracellular]. TAG-chylomicron pool transport (Cytosol to Extracellular), no gene assigned.
- TAG-chylomicron pool [cytosol] <=> TAG-chylomicron pool [lysosome]. TAG-chylomicron pool transport (Cytosol to Lysosome), no gene assigned.
- 1,2-diacylglycerol-LD-PC pool [cytosol] <=> 1,2-diacylglycerol-LD-PC pool [Golgi apparatus]. 1,2-diacylglycerol-LD-PC pool transport(Cytosol to Golgi apparatus), no gene assigned.
- 1,2-diacylglycerol-LD-PC pool [cytosol] <=> 1,2-diacylglycerol-LD-PC pool [nucleus]. 1,2-diacylglycerol-LD-PC pool transport(Cytosol to Nucleus), no gene assigned.
- 1,2-diacylglycerol-LD-PC pool [cytosol] => 1,2-diacylglycerol-LD-PC pool [extracellular]. 1,2-diacylglycerol-LD-PC pool transport(Cytosol to Extracellular), no gene assigned.
- 1,2-diacylglycerol-LD-PI pool [cytosol] <=> 1,2-diacylglycerol-LD-PI pool [nucleus]. 1,2-diacylglycerol-LD-PI pool transport(Cytosol to Extracellular), no gene assigned.
- CDP-diacylglycerol-CL pool [cytosol] <=> CDP-diacylglycerol-CL pool [mitochondria]. CDP-diacylglycerol-CL pool transport(Cytosol to Mitochondria), no gene assigned.
- fatty acid-chylomicron pool [cytosol] => fatty acid-chylomicron pool [extracellular]. fatty acid-chylomicron pool transport(Cytosol to Extracellular), no gene assigned.
- fatty acid-VLDL pool [cytosol] => fatty acid-VLDL pool [extracellular]. fatty acid-VLDL pool transport(Cytosol to Extracellular), no gene assigned.
- phosphatidate-LD-PI pool [cytosol] <=> phosphatidate-LD-PI pool [mitochondria]. phosphatidate-LD-PI pool transport(Cytosol to Mitochondria), no gene assigned.
- phosphatidate-LD-PI pool [cytosol] <=> phosphatidate-LD-PI pool [endoplasmic reticulum]. phosphatidate-LD-PI pool transport(Cytosol to Endoplasmic reticulum), no gene assigned.
- phosphatidate-LD-PI pool [cytosol] <=> phosphatidate-LD-PI pool [Golgi apparatus]. phosphatidate-LD-PI pool transport (Cytosol to Golgi apparatus), no gene assigned.
- phosphatidate-LD-PS pool [cytosol] <=> phosphatidate-LD-PS pool [endoplasmic reticulum]. phosphatidate-LD-PS pool transport (Cytosol to Endoplasmic reticulum), no gene assigned.
- phosphatidate-LD-PS pool [cytosol] <=> phosphatidate-LD-PS pool [Golgi apparatus]. phosphatidate-LD-PS pool transport (Cytosol to Golgi apparatus), no gene assigned.
- [protein] [cytosol] <=> [protein] [endoplasmic reticulum]. protein transport (Cytosol to Endoplasmic reticulum), no gene assigned.
- N-formyl-L-glutamate [cytosol] => N-formyl-L-glutamate [extracellular]. N-formyl-L-glutamate transport (Cytosol to Extracellular), no gene assigned.
- ATP [cytosol] + H2O [cytosol] + alpha-muricholic acid [cytosol] => ADP [cytosol] + H+ [cytosol] + Pi [cytosol] + alpha-muricholic acid [extracellular]. MAR10073, encoded by ABCB11 or ABCC3. PMID 2018466, 6861760.
- ATP [cytosol] + H2O [cytosol] + beta-muricholic acid [cytosol] => ADP [cytosol] + H+ [cytosol] + Pi [cytosol] + beta-muricholic acid [extracellular]. MAR10075, encoded by ABCB11 or ABCC3. PMID 2018466, 6861760.
- ATP [cytosol] + H2O [cytosol] + tauro-alpha-muricholic acid [cytosol] => ADP [cytosol] + H+ [cytosol] + Pi [cytosol] + tauro-alpha-muricholic acid [extracellular]. MAR10079, encoded by ABCB11 or ABCC3. PMID 17404808, 19498215.
- ATP [cytosol] + H2O [cytosol] + taurodehydrocholic acid [cytosol] => ADP [cytosol] + H+ [cytosol] + Pi [cytosol] + taurodehydrocholic acid [extracellular]. MAR10100, encoded by ABCB11 or ABCC3. PMID 17404808, 19498215.
- ATP [cytosol] + H2O [cytosol] + taurohyocholic acid [cytosol] => ADP [cytosol] + H+ [cytosol] + Pi [cytosol] + taurohyocholic acid [extracellular]. MAR10101, encoded by ABCB11 or ABCC3. PMID 17404808, 19498215.
- ATP [cytosol] + H2O [cytosol] + glycohyocholic acid [cytosol] => ADP [cytosol] + H+ [cytosol] + Pi [cytosol] + glycohyocholic acid [extracellular]. MAR10102, encoded by ABCB11 or ABCC3. PMID 17404808, 19498215.
- ATP [cytosol] + H2O [cytosol] + murideoxycholic acid [cytosol] => ADP [cytosol] + H+ [cytosol] + Pi [cytosol] + murideoxycholic acid [extracellular]. MAR10104, encoded by ABCB11 or ABCC3. PMID 17404808, 19498215.
- ATP [cytosol] + H2O [cytosol] + glycodehydrocholic acid [cytosol] => ADP [cytosol] + H+ [cytosol] + Pi [cytosol] + glycodehydrocholic acid [extracellular]. MAR10109, encoded by ABCB11 or ABCC3. PMID 17404808, 19498215.
- ATP [cytosol] + H2O [cytosol] + tauro-beta-muricholic acid [cytosol] => ADP [cytosol] + H+ [cytosol] + Pi [cytosol] + tauro-beta-muricholic acid [extracellular]. MAR10115, encoded by ABCB11 or ABCC3. PMID 17404808, 19498215.
- ATP [cytosol] + H2O [cytosol] + tauro-omega-muricholic acid [cytosol] => ADP [cytosol] + H+ [cytosol] + Pi [cytosol] + tauro-omega-muricholic acid [extracellular]. MAR10117, encoded by ABCB11 or ABCC3. PMID 17404808, 19498215.
- ATP [cytosol] + H2O [cytosol] + glycohyodeoxycholic acid [cytosol] => ADP [cytosol] + H+ [cytosol] + Pi [cytosol] + glycohyodeoxycholic acid [extracellular]. MAR10126, encoded by ABCB11 or ABCC3. PMID 17404808, 19498215.
- dAMP [cytosol] <=> dAMP [nucleus]. MAR13084, no gene assigned.
- RNA [nucleus] => RNA [cytosol]. MAR13086, encoded by NUP160 and TPR and NDC1 and NUP133 and NUP37 and SEH1L and NUP50 and AAAS and NUP188 and RAE1 and NUP93 and NUP88 and NUP98 and NUP107 and NUP155 and GLE1 and NUP43 and NUP153 and NUP85 and NUP214 and NUP210 and NUP42 and NUP54 and NUP58 and RANBP2 and AHCTF1 and NUP205 and SEC13 and DDX19B and NUP35 and POM121 and NUP62. PMID 25836925.
- MAM00185c [cytosol] <=> MAM00185m [mitochondria]. MAR20113, no gene assigned.
- AMP [cytosol] <=> AMP [peroxisome]. MAR20115, encoded by SLC25A17. PMID 22185573.
- ADP [cytosol] <=> ADP [peroxisome]. MAR20116, encoded by SLC25A17. PMID 22185573.
- CoA [peroxisome] + FMN [cytosol] <=> CoA [cytosol] + FMN [peroxisome]. MAR20118, encoded by SLC25A17. PMID 22185573.
- FAD [peroxisome] + FMN [cytosol] <=> FAD [cytosol] + FMN [peroxisome]. MAR20119, encoded by SLC25A17. PMID 22185573.
- FMN [cytosol] + NAD+ [peroxisome] <=> FMN [peroxisome] + NAD+ [cytosol]. MAR20120, encoded by SLC25A17. PMID 22185573.
- AMP [peroxisome] + FMN [cytosol] <=> AMP [cytosol] + FMN [peroxisome]. MAR20121, encoded by SLC25A17. PMID 22185573.
- ADP [peroxisome] + FMN [cytosol] <=> ADP [cytosol] + FMN [peroxisome]. MAR20122, encoded by SLC25A17. PMID 22185573.
- CoA [peroxisome] + FAD [cytosol] <=> CoA [cytosol] + FAD [peroxisome]. MAR20123, encoded by SLC25A17. PMID 22185573.
- FAD [cytosol] + NAD+ [peroxisome] <=> FAD [peroxisome] + NAD+ [cytosol]. MAR20124, encoded by SLC25A17. PMID 22185573.
- AMP [peroxisome] + FAD [cytosol] <=> AMP [cytosol] + FAD [peroxisome]. MAR20125, encoded by SLC25A17. PMID 22185573.
- ADP [peroxisome] + FAD [cytosol] <=> ADP [cytosol] + FAD [peroxisome]. MAR20126, encoded by SLC25A17. PMID 22185573.
- CoA [peroxisome] + NAD+ [cytosol] <=> CoA [cytosol] + NAD+ [peroxisome]. MAR20127, encoded by SLC25A17. PMID 22185573.
- AMP [peroxisome] + NAD+ [cytosol] <=> AMP [cytosol] + NAD+ [peroxisome]. MAR20128, encoded by SLC25A17. PMID 22185573.
- ADP [peroxisome] + NAD+ [cytosol] <=> ADP [cytosol] + NAD+ [peroxisome]. MAR20129, encoded by SLC25A17. PMID 22185573.
- AMP [cytosol] + CoA [peroxisome] <=> AMP [peroxisome] + CoA [cytosol]. MAR20130, encoded by SLC25A17. PMID 22185573.
- ADP [cytosol] + CoA [peroxisome] <=> ADP [peroxisome] + CoA [cytosol]. MAR20131, encoded by SLC25A17. PMID 22185573.
- GTP [cytosol] <=> GTP [mitochondria]. MAR20165, encoded by SLC25A36 or SLC25A33. PMID 25320081.
- (2R)-pristanic acid [cytosol] + ATP [cytosol] + H2O [cytosol] => (2R)-pristanic acid [extracellular] + ADP [cytosol] + H+ [cytosol] + Pi [cytosol]. Transport (ATP-Dependent) into Extracellular Space, no gene assigned. PMID 9831619, 5555776, 23104810.
- Ca2+ [cytosol] + 4 Li+ [extracellular] => Ca2+ [extracellular] + 4 Li+ [cytosol]. MAR09580, encoded by SLC8B1.
- Ca2+ [extracellular] + 4 Na+ [cytosol] + NH4+ [extracellular] <=> Ca2+ [cytosol] + 4 Na+ [extracellular] + NH4+ [cytosol]. Na+/Ca2+-NH4+ Antiport, encoded by SLC24A1 or SLC24A2. PMID 10484410, 10662833, 11294880, 12379639, 14770312, 9478004. MetaNetX MNXR101921.
- ATP [cytosol] + 2 Ca2+ [cytosol] + H2O [cytosol] => ADP [cytosol] + 2 Ca2+ [extracellular] + H+ [cytosol] + Pi [cytosol]. MAR07629 (EC 3.6.3.8), encoded by ATP2C1 or ATP2B4 or ATP2C2 or ATP2B3 or ATP2B1 or ATP2A3 or ATP2B2 or ATP2A2 or ATP2A1. MetaNetX MNXR96438.
- Ca2+ [cytosol] + H+ [extracellular] + homocarnosine [cytosol] <=> Ca2+ [extracellular] + H+ [cytosol] + homocarnosine [extracellular]. Transport of Homocarnosine, no gene assigned. PMID 24514908.
- Ca2+ [extracellular] <=> Ca2+ [cytosol]. Calcium (Ca+2) Transport via Diffusion (Extracellular to Cytosol), no gene assigned. PMID 21749716. MetaNetX MNXR96436.
- Ca2+ [cytosol] + 3 Na+ [extracellular] => Ca2+ [extracellular] + 3 Na+ [cytosol]. MAR07630, encoded by SLC8A3 or SLC8A2 or SLC8A1. Rhea 69955; MetaNetX MNXR96461.

Subsystem: Transport reactions